One subsystem of Lactobacillus koreensis strain 26-25 (Tjmoutinho/Lactobacillus), a genome-scale metabolic model of Levilactobacillus koreensis: 3 reactions and 4 genes.
The model file names no subsystems; reactions are grouped by the subsystem or pathway that their identifiers have in BiGG, VMH, KEGG or MetaCyc, so a group may be only a fragment of its pathway.

reaction | equation | compartment | EC | gene rule | PMID
ATP:acetate phosphotransferase | ATP + Acetate ⇌ ADP + Acetylphosphate | cytosol | 2.7.2.1, 2.7.2.15 | 637971_._3_._peg_._1323 or 637971_._3_._peg_._84 | -
acetyl-CoA:phosphate acetyltransferase | Phosphate + Acetyl-CoA ⇌ CoA + Acetylphosphate | cytosol | 2.3.1.8 | 637971_._3_._peg_._271 | -
L-arginine:taurine amidinotransferase | L-Arginine + Taurine ⇌ Ornithine + Taurocyamine | cytosol | 2.1.4.1 | 637971_._3_._peg_._2560 | -

Subsystem: Taurine and hypotaurine metabolism